One subsystem of JB_bin_3_pep (JianfengLiu1/Biohydrogen_GEMs_iMeta), a genome-scale metabolic model of an organism or community that the file does not name: 5 reactions and 5 genes.
The model file names no subsystems; reactions are grouped by the subsystem or pathway that their identifiers have in BiGG, VMH, KEGG or MetaCyc, so a group may be only a fragment of its pathway.

1. Calcium transport via ABC system, EC 3.6.3.8
   ATP [cytosol] + Calcium [extracellular space] + H2O [cytosol] => ADP [cytosol] + Calcium [cytosol] + H+ [cytosol] + Phosphate [cytosol]
   Genes: JB_bin_3_GM000903
   Rhea 18105, 18106; MetaNetX MNXR96434

2. Cytochrome oxidase bo3 (ubiquinol-8: 4 protons) (periplasm)
   4 H+ [cytosol] + 0.5 O2 [cytosol] + Ubiquinol-8 [cytosol] => H2O [cytosol] + 4 H+ [periplasm] + Ubiquinone-8 [cytosol]
   MetaNetX MNXR97036

3. Thioredoxin reductase (NADPH), EC 1.6.4.5, 1.8.1.9
   H+ + NADPH + Oxidized thioredoxin => NADP+ + Reduced thioredoxin  (cytosol)
   Genes: JB_bin_3_GM001983 or JB_bin_3_GM002011 or JB_bin_3_GM002040
   KEGG R02016; MetaNetX MNXR104766

4. NADPH Quinone Reductase (Menaquinone-8)
   H+ + Menaquinone 8 + NADPH => Menaquinol 8 + NADP+  (cytosol)
   Genes: JB_bin_3_GM000650
   Rhea 29115, 29116; MetaNetX MNXR101892

5. Quinol monooxygenase (menaquinol 8)
   Menaquinol 8 + 2 O2 => 2 H+ + Menaquinone 8 + 2 Superoxide anion  (cytosol)
   Rhea 29183, 29184; MetaNetX MNXR103393

Genes: JB_bin_3_GM000903, JB_bin_3_GM000650, JB_bin_3_GM001983, JB_bin_3_GM002011, JB_bin_3_GM002040

Subsystem: Oxidative Phosphorylation